One subsystem of SRR9220353.asm1 (Gibbons-Lab/2021_microbiome_course_data), a genome-scale metabolic model of an organism or community that the file does not name: 5 reactions and 6 genes.
The model file names no subsystems; reactions are grouped by the subsystem or pathway that their identifiers have in BiGG, VMH, KEGG or MetaCyc, so a group may be only a fragment of its pathway.

reaction | equation | compartment | EC | gene rule | PMID
Adenosine 5'-phosphosulfate reductase; | Adenosine 5'-phosphosulfate + Reduced thioredoxin -> AMP + 2 H+ + Sulfite + Oxidized thioredoxin | cytosol | 1.8.4.10 | k141_146_8 or k141_178_15 or k141_66_310 | -
Adenosine 5  phosphosulfate reductase | Adenosine 5'-phosphosulfate + Glutaredoxin (reduced) -> AMP + Glutaredoxin (oxidized) + 2 H+ + Sulfite | cytosol | - | k141_42_95 | -
FMNH2 dependent monooxygenase  pentanesulfonate | Reduced FMN + O2 + Pentanesulfonate -> FMN C17H19N4O9P + H2O + H+ + Pentanal + Sulfite | cytosol | - | k141_111_610 | -
FMNH2 dependent monooxygenase | Reduced FMN + O2 + Taurine -> Aminoacetaldehyde + FMN C17H19N4O9P + H2O + H+ + Sulfite | cytosol | - | k141_111_610 | -
Aminoacetaldehyde oxidation | Aminoacetaldehyde + H2O + NAD+ <-> Glycine + 2 H+ + NADH | cytosol | - | k141_111_59 | -

Genes: k141_111_59, k141_146_8, k141_178_15, k141_66_310, k141_42_95, k141_111_610

Subsystem: Sulfur metabolism